# Sulfur metabolism - Streptomyces sp. VN1
KEGG pathway strv00920
Organism: Streptomyces sp. VN1 (Prokaryotes > Bacteria > Actinomycetota > Streptomyces)
The steps and any description are KEGG's general ones. This genome's genes are matched to them by orthology.
Only part of this genome's gene assignments is listed here.
Class: Metabolism > Energy metabolism

[Assimilatory sulfate reduction, sulfate => H2S (module M00176, complete in this genome)]
1. Sulfate <=> Adenylyl sulfate. ATP + Sulfate <=> Diphosphate + Adenylyl sulfate (R00529, EC 2.7.7.4). Catalysed by sulfate adenylyltransferase subunit 2: cysD (EZV63_28855).
2. Adenylyl sulfate => 3'-Phosphoadenylyl sulfate. ATP + Adenylyl sulfate <=> ADP + 3'-Phosphoadenylyl sulfate (R00509, EC 2.7.1.25). Catalysed by adenylylsulfate kinase: cysC (EZV63_28860).
3. 3'-Phosphoadenylyl sulfate => Sulfite. Reaction R02021.
4. Sulfite <=> Hydrogen sulfide. Reaction R00858 or R00859.

[Further reactions]
Thiosulfate => Sulfite. Thiosulfate + Cyanide ion <=> Sulfite + Thiocyanate (R01931, EC 2.8.1.1). Catalysed by thiosulfate/3-mercaptopyruvate sulfurtransferase: EZV63_16150.
Alkanesulfonate => Sulfite. Alkanesulfonate + Reduced FMN + Oxygen <=> Aldehyde + FMN + Sulfite + H2O (R07210, EC 1.14.14.5). Catalysed by FMN reductase: ssuE (EZV63_09620), EZV63_20415.
Dimethyl sulfone => Methanesulfonic acid. Dimethyl sulfone + 2 Reduced FMN + 2 Oxygen <=> Methanesulfonic acid + Formaldehyde + 2 FMN + 2 H2O (R10203, EC 1.14.14.35). Catalysed by dimethylsulfone monooxygenase: sfnG (EZV63_09625).
Methanesulfonic acid => Sulfite. Methanesulfonic acid + Reduced FMN + Oxygen <=> FMN + Sulfite + H2O + Formaldehyde (R10206, EC 1.14.14.34, 1.14.14.5). Catalysed by FMN reductase: ssuE, EZV63_20415.

[Modules complete in this genome]
Assimilatory sulfate reduction, sulfate => H2S (M00176)
